Benzoate degradation - Elizabethkingia sp. M8
KEGG pathway eliz00362
Organism: Elizabethkingia sp. M8 (Prokaryotes > Bacteria > Bacteroidota > Elizabethkingia)
The steps and any description are KEGG's general ones. This genome's genes are matched to them by orthology.
Class: Metabolism > Xenobiotics biodegradation and metabolism

Reactions
* Cyclohexane-1-carboxylate => trans-4-Hydroxycyclohexanecarboxylate. Cyclohexane-1-carboxylate + 2 Reduced ferredoxin + Oxygen + 2 H+ <=> trans-4-Hydroxycyclohexanecarboxylate + 2 Oxidized ferredoxin + H2O (R13327, EC 1.14.15.40). Catalysed by ferredoxin, 2Fe-2S: JCR23_04215.
* 3-Oxoadipyl-CoA => Succinyl-CoA + Acetyl-CoA. Succinyl-CoA + Acetyl-CoA <=> CoA + 3-Oxoadipyl-CoA (R00829, EC 2.3.1.16, 2.3.1.174). Catalysed by acetyl-CoA acyltransferase: JCR23_00170; 3-oxoadipyl-CoA thiolase: pcaF (JCR23_13750).
* 3,4-Dihydroxybenzoate => 3-Carboxy-cis,cis-muconate. 3,4-Dihydroxybenzoate + Oxygen <=> 3-Carboxy-cis,cis-muconate (R01631, EC 1.13.11.3). Catalysed by protocatechuate 3,4-dioxygenase, beta subunit: JCR23_00770.
* 3-Hydroxypimeloyl-CoA => 3-Oxopimeloyl-CoA. 3-Hydroxypimeloyl-CoA + NAD+ <=> 3-Oxopimeloyl-CoA + NADH + H+ (R05305, EC 1.1.1.35). Catalysed by 3-hydroxyacyl-CoA dehydrogenase: JCR23_00175.
* 3-Oxopimeloyl-CoA => Glutaryl-CoA. 3-Oxopimeloyl-CoA + CoA <=> Glutaryl-CoA + Acetyl-CoA (R05586, EC 2.3.1.16). Catalysed by acetyl-CoA acyltransferase: JCR23_00170.
* Glutaryl-CoA => Crotonoyl-CoA. Glutaryl-CoA + Electron-transferring flavoprotein <=> Crotonoyl-CoA + Reduced electron-transferring flavoprotein + CO2 (R02488, EC 1.3.8.6). Catalysed by glutaryl-CoA dehydrogenase: JCR23_16310, JCR23_00495.
* (S)-3-Hydroxybutanoyl-CoA => Acetoacetyl-CoA. (S)-3-Hydroxybutanoyl-CoA + NADP+ <=> Acetoacetyl-CoA + NADPH + H+ (R01976, EC 1.1.1.157). Catalysed by 3-hydroxybutyryl-CoA dehydrogenase: JCR23_13740, JCR23_02705.
* Acetoacetyl-CoA => Acetyl-CoA. 2 Acetyl-CoA <=> CoA + Acetoacetyl-CoA (R00238, EC 2.3.1.16, 2.3.1.9). Catalysed by acetyl-CoA C-acetyltransferase: JCR23_16245, JCR23_16260, JCR23_00335; acetyl-CoA acyltransferase: JCR23_00170.
